Starch and sucrose metabolism in Kocuria rhizophila DC2201
Subsystem of AGORA2 Kocuria rhizophila DC2201, a genome-scale metabolic model of Kocuria rhizophila DC2201, version 2.01. It holds 14 reactions and 6 genes.
Reactions are grouped by the subsystem they have in other AGORA2 strains.

- glycogen, structure 2 (glycogenin-1,6-{7[1,4-Glc], 4[1,4-Glc]}) + 8 H2O → 8 D-glucose + glycogen, structure 4 (glycogenin-1,6-{2[1,4-Glc], [1,4-Glc]}) in the extracellular. Alpha-Amylase, Extracellular (Glygn2 -> Glygn4), no gene assigned.
- glycogen, structure 4 (glycogenin-1,6-{2[1,4-Glc], [1,4-Glc]}) + H2O → D-glucose + glycogen, structure 5 (glycogenin-2[1,4-Glc]) in the extracellular. Oligo-1, 6-Glucosidase (Glygn4 -> Glygn5), Extracellular, no gene assigned.
- glycogen, structure 5 (glycogenin-2[1,4-Glc]) + H2O → Tyr-194 of apo-glycogenin protein (primer for glycogen synthesis) + Maltose in the extracellular. Glucoamylase, Extracellular (Glygn5 -> Malt), no gene assigned.
- Dextrin + 5 H2O → 6 D-glucose in the cytoplasm. Maltodextrin glucosidase (dextrin) (EC 3.2.1.20), no gene assigned.
- H2O + Sucrose 6-phosphate → D-Fructose + D-Glucose 6-phosphate in the cytoplasm. beta-fructofuranosidase (EC 3.2.1.26), no gene assigned.
- Glycogen + phosphate → D-Glucose 1-phosphate in the cytoplasm. glycogen phosphorylase, encoded by g.1142.peg.229.
- 3-Phospho-D-glyceroyl phosphate + D-Glucose 1-phosphate ⇌ 3-Phospho-D-glycerate + Alpha-D-Glucose 1,6-bisphosphate in the cytoplasm. 3 phospho D glyceroyl phosphate alpha D glucose 1 phosphate 6 phosphotransferase, encoded by g.1142.peg.1418.
- H2O + alpha,alpha-Trehalose 6-phosphate → phosphate + Trehalose in the cytoplasm. trehalose-phosphatase (EC 3.1.3.12), encoded by g.1142.peg.677.
- Trehalose ⇌ Maltose in the cytoplasm. maltose trehalose isomerase (EC 5.4.99.16), encoded by g.1142.peg.717.
- Maltose + maltotriose → D-glucose + Maltotetraose in the cytoplasm. Amylomaltase (maltotriose) (EC 2.4.1.25), encoded by g.1142.peg.1322.
- Maltose + Maltotetraose → D-glucose + maltopentaose in the cytoplasm. Amylomaltase (maltotetraose) (EC 2.4.1.25), encoded by g.1142.peg.1322.
- Maltose + maltopentaose → D-glucose + Maltohexaose in the cytoplasm. Amylomaltase (maltopentaose) (EC 2.4.1.25), encoded by g.1142.peg.1322.
- Maltose + Maltohexaose → D-glucose + maltoheptaose in the cytoplasm. Amylomaltase (maltohexaose) (EC 2.4.1.25), encoded by g.1142.peg.1322.
- H2O + Maltose → 2 D-glucose in the cytoplasm. Alpha-Glucosidase (EC 3.2.1.20), encoded by g.1142.peg.69.

Genes: g.1142.peg.1322, g.1142.peg.1418, g.1142.peg.229, g.1142.peg.69, g.1142.peg.717, g.1142.peg.677